BA (cumbof/muODE): L-leucine degradation IV (Stickland reaction)
Organism: an organism or community that the file does not name
3 reactions and 1 gene.

- 2-Oxoglutarate + L-Leucine ⇌ L-Glutamate + 4MOP in the cytosol. L-Leucine:2-oxoglutarate aminotransferase (EC 2.6.1.42), encoded by AP009256_1_769. KEGG R01090; MetaNetX MNXR96229.
- 2-Oxoglutarate + L-Valine ⇌ L-Glutamate + 3-Methyl-2-oxobutanoate in the cytosol. L-Valine:2-oxoglutarate aminotransferase (EC 2.6.1.42), encoded by AP009256_1_769. KEGG R01214; MetaNetX MNXR96230.
- 2-Oxoglutarate + L-Isoleucine ⇌ L-Glutamate + 3MOP in the cytosol. L-Isoleucine:2-oxoglutarate aminotransferase (EC 2.6.1.42), encoded by AP009256_1_769. KEGG R02199; MetaNetX MNXR96228.